Pyruvate metabolism in Ruminococcus sp. CAG:624 & UBA6407 & UBA4697 (metagenomic species pangenome msp_0752)
Subsystem of Gut microbiome atlas model msp_0752, a genome-scale metabolic model of Ruminococcus sp. CAG:624 & UBA6407 & UBA4697 (metagenomic species pangenome msp_0752). It holds 12 reactions.
The model file names no subsystems; reactions are grouped by the subsystem or pathway that their identifiers have in BiGG, VMH, KEGG or MetaCyc, so a group may be only a fragment of its pathway.

reaction | equation | compartment | EC | gene rule | PMID
ATP:pyruvate,orthophosphate phosphotransferase | PPi + AMP + Phosphoenolpyruvate => ATP + Phosphate + Pyruvate + H+ | cytosol | 2.7.9.1 | - | -
Acetyl-CoA:formate C-acetyltransferase | CoA + Pyruvate => Acetyl-CoA + Formate | cytosol | 2.3.1.54 | - | -
(S)-Malate:NADP+ oxidoreductase(oxaloacetate-decarboxylating) | NAD + L-Malate <=> NADH + CO2 + Pyruvate | cytosol | 1.1.1.38, 1.1.1.39, 1.1.1.40, 4.1.1.3 | - | -
(S)-Malate:NADP+ oxidoreductase(oxaloacetate-decarboxylating) | NADP + L-Malate <=> NADPH + CO2 + Pyruvate | cytosol | 1.1.1.38, 1.1.1.39, 1.1.1.40, 4.1.1.3 | - | -
(R)-Lactate:NAD+ oxidoreductase | NADH + Pyruvate + H+ => NAD + D-Lactate | cytosol | 1.1.1.28 | - | -
Oxaloacetate carboxy-lyase | Oxaloacetate + H+ => CO2 + Pyruvate | cytosol | 4.1.1.3 | - | -
Acetyl adenylate:CoA ligase (AMP-forming) | CoA + Acetyl adenylate => AMP + Acetyl-CoA | cytosol | 6.2.1.1 | - | -
Acetate:CoA ligase (AMP-forming) | PPi + Acetyl adenylate => ATP + Acetate + H+ | cytosol | 6.2.1.1 | - | -
S-(2-Hydroxyacyl)glutathione hydrolase | H2O + (R)-S-Lactoylglutathione => GSH + H+ + D-Lactate | cytosol | 3.1.2.6 | - | -
NTP:pyruvate O2-phosphotransferase | Phosphoenolpyruvate + NDP => Pyruvate + NTP | cytosol | 2.7.1.40 | - | -
(R)-S-Lactoylglutathione methylglyoxal-lyase (isomerizing) | (R)-S-Lactoylglutathione => GSH + 2-Oxopropanal | cytosol | 4.4.1.5 | - | -
(R)-Lactaldehyde:NAD+ oxidoreductase | NADH + H+ + 2-Oxopropanal => NAD + D-Lactaldehyde | cytosol | 1.1.1.78, 1.1.1.79, 1.1.1.21 | - | -